# De Novo Triacylglycerol Biosynthesis TG(22:0/i-13:0/i-13:0) (SMP0036526, PW037428)

Organism: Homo sapiens
Category: Metabolic

## Description
A triglyceride (TG, triacylglycerol, TAG, or triacylglyceride) is an ester derived from glycerol and three fatty acids. Triglycerides are the main constituents of body fat in humans and other animals, as well as vegetable fat. They are also present in the blood to enable the bidirectional transference of adipose fat and blood glucose from the liver, and are a major component of human skin oils. (Wikipedia) De novo biosynthesis of triglycerides is also known as the phosphatidic acid pathway, and it is mainly associated with the liver and adipose tissue. All membrane-localized enzymes are coloured dark green in the image. First, dihydroxyacetone phosphate (or glycerone phosphate) from glycolysis is used by the cytosolic enzyme glycerol-3-phosphate dehydrogenase [NAD(+)] to synthesize sn-glycerol 3-phosphate. Second, the mitochondrial outer membrane enzyme glycerol-3-phosphate acyltransferase esterifies an acyl-group to the sn-1 position of sn-glycerol 3-phosphate to form 1-acyl-sn-glycerol 3-phosphate (lysophosphatidic acid or LPA). The next three steps are localized to the endoplasmic reticulum membrane. The enzyme 1-acyl-sn-glycerol-3-phosphate acyltransferase converts LPA into phosphatidic acid (1,2-diacyl-sn-glycerol 3-phosphate) by esterifying an acyl-group to the sn-2 position of the glycerol backbone. Next, magnesium-dependent phosphatidate phosphatase catalyzes the conversion of phosphatidic acid into diacylglycerol. Last, the enzyme diacylglycerol O-acyltransferase synthesizes triacylglycerol from diacylglycerol and a fatty acyl-CoA.

## Steps
1. NADH + Dihydroxyacetone phosphate + Hydrogen Ion => NAD + Glycerol 3-phosphate; catalyst: Glycerol-3-phosphate dehydrogenase [NAD(+)], cytoplasmic (GPD1)
2. Docosanoyl-CoA + Glycerol 3-phosphate => Coenzyme A + LPA(22:0/0:0); catalyst: Glycerol-3-phosphate acyltransferase 1, mitochondrial (GPAM)
3. Isotridecanoyl-CoA + LPA(22:0/0:0) => Coenzyme A + PA(22:0/i-13:0); catalyst: 1-acyl-sn-glycerol-3-phosphate acyltransferase alpha (AGPAT1)
4. Water + PA(22:0/i-13:0) => DG(22:0/i-13:0/0:0) + Phosphate; catalyst: Phosphatidate phosphatase LPIN1 (LPIN1)
5. DG(22:0/i-13:0/0:0) + Isotridecanoyl-CoA => Coenzyme A + TG(22:0/i-13:0/i-13:0); catalyst: Diacylglycerol O-acyltransferase 1 (DGAT1)

## Linked pathways
Glycolysis via Dihydroxyacetone phosphate

## Proteins
Glycerol-3-phosphate acyltransferase 1, mitochondrial (GPAM, Q9HCL2); Glycerol-3-phosphate dehydrogenase [NAD(+)], cytoplasmic (GPD1, P21695); 1-acyl-sn-glycerol-3-phosphate acyltransferase alpha (AGPAT1, Q99943); Diacylglycerol O-acyltransferase 1 (DGAT1, O75907); Phosphatidate phosphatase LPIN1 (LPIN1, Q14693)

## Metabolites
Coenzyme A; DG(22:0/i-13:0/0:0); Dihydroxyacetone phosphate; Docosanoyl-CoA; Glycerol 3-phosphate; Hydrogen Ion; Isotridecanoyl-CoA; LPA(22:0/0:0); NAD; NADH; PA(22:0/i-13:0); Phosphate; TG(22:0/i-13:0/i-13:0); Water

## References
PMID 18238778, PMID 21873652, PMID 16214399, PMID 8944226, PMID 24549054, PMID 7772607, PMID 14702039, PMID 17974005